L-methionine biosynthesis II (plants) in an organism or community that the file does not name
Subsystem of output_orthofinder_from_HS (PaulineGHG/aucomana), a genome-scale metabolic model of an organism or community that the file does not name. It holds 4 reactions and 7 genes.

1. homoserine kinase (HOMOSERKIN-RXN)
   L-homoserine + ATP => H+ + O-phospho-L-homoserine + ADP  (cytosol)
   Genes: EC042_0002

2. O-succinylhomoserine (thiol)-lyase (CYSPH-RXN)
   L-cysteine + O-phospho-L-homoserine => L-cystathionine + phosphate  (cytosol)
   Genes: EC042_4313

3. cystathionine beta-lyase (RXN-15131)
   L-cystathionine => 2-aminoprop-2-enoate + L-homocysteine  (cytosol)
   Genes: (EC042_3297) or (EC042_1790)

4. 5-methyltetrahydropteroyltriglutamate-- homocysteine S-methyltransferase (HOMOCYSMET-RXN)
   5-methyltetrahydropteroyl tri-L-glutamate + L-homocysteine => tetrahydropteroyl tri-L-glutamate + L-methionine  (cytosol)
   Genes: (EC042_4209) or (EC042_4381 and EC042_0756)

Genes: EC042_4313, EC042_4209, EC042_4381, EC042_0756, EC042_0002, EC042_3297, EC042_1790